Cardiolipin Biosynthesis CL(14:0/15:0/a-17:0/i-17:0) (SMP0627549)

Organism: Rattus norvegicus
Category: Metabolite Pathway / Metabolic
Propagated by homology from SMP0199525

Summary:
Cardiolipin (CL) is an important component of the inner mitochondrial membrane where it constitutes about 20% of the total lipid composition. It is essential for the optimal function of numerous enzymes that are involved in mitochondrial energy metabolism (Wikipedia). Cardiolipin biosynthesis occurs mainly in the mitochondria, but there also exists an alternative synthesis route for CDP-diacylglycerol that takes place in the endoplasmic reticulum. This second route may supplement this pathway. All membrane-localized enzymes are coloured dark green in the image. First, dihydroxyacetone phosphate (or glycerone phosphate) from glycolysis is used by the cytosolic enzyme glycerol-3-phosphate dehydrogenase [NAD(+)] to synthesize sn-glycerol 3-phosphate. Second, the mitochondrial outer membrane enzyme glycerol-3-phosphate acyltransferase esterifies an acyl-group to the sn-1 position of sn-glycerol 3-phosphate to form 1-acyl-sn-glycerol 3-phosphate (lysophosphatidic acid or LPA). Third, the enzyme 1-acyl-sn-glycerol-3-phosphate acyltransferase converts LPA into phosphatidic acid (PA or 1,2-diacyl-sn-glycerol 3-phosphate) by esterifying an acyl-group to the sn-2 position of the glycerol backbone. PA is then transferred to the inner mitochondrial membrane to continue cardiolipin synthesis. Fourth, magnesium-dependent phosphatidate cytidylyltransferase catalyzes the conversion of PA into CDP-diacylglycerol. Fifth, CDP-diacylglycerol--glycerol-3-phosphate 3-phosphatidyltransferase synthesizes phosphatidylglycerophosphate (PGP). Sixth, phosphatidylglycerophosphatase and protein-tyrosine phosphatase dephosphorylates PGP to form phosphatidylglycerol (PG). Last, cardiolipin synthase catalyzes the synthesis of cardiolipin by transferring a phosphatidyl group from a second CDP-diacylglycerol to PG. It requires a divalent metal cation cofactor.

References:
PMID 15057822, PMID 22673903, PMID 15489334, PMID 15632090